Transport, extracellular in Saccharomyces cerevisiae
Subsystem of Lahtvee2016 - Automatically generated model for S. cerevisiae - osmo200_3 (BioModels MODEL1511100011), a genome-scale metabolic model of Saccharomyces cerevisiae. It holds 92 reactions.

- acetate [extracellular] + H(+) [extracellular] ⇌ acetate [cytosol]. Acetate transporter, no gene assigned.
- L-glutamate [extracellular] ⇌ L-glutamate [cytosol]. General amino acid permease AGP1, no gene assigned.
- L-tyrosine [extracellular] + H(+) [extracellular] ⇌ L-tyrosine [cytosol]. General amino acid permease AGP1, no gene assigned.
- L-valine [extracellular] + H(+) [extracellular] ⇌ L-valine [cytosol]. General amino acid permease AGP1, no gene assigned.
- L-serine [extracellular] + H(+) [extracellular] ⇌ L-serine [cytosol]. General amino acid permease AGP1, no gene assigned.
- L-threonine [extracellular] + H(+) [extracellular] ⇌ L-threonine [cytosol]. General amino acid permease AGP1, no gene assigned.
- L-alanine [extracellular] + H(+) [extracellular] ⇌ L-alanine [cytosol]. General amino acid permease AGP1, no gene assigned.
- L-asparagine [extracellular] + H(+) [extracellular] ⇌ L-asparagine [cytosol]. General amino acid permease AGP1, no gene assigned.
- L-glutamine [extracellular] + H(+) [extracellular] ⇌ L-glutamine [cytosol]. General amino acid permease AGP1, no gene assigned.
- L-histidine [extracellular] + H(+) [extracellular] ⇌ L-histidine [cytosol]. General amino acid permease AGP1, no gene assigned.
- L-isoleucine [extracellular] + H(+) [extracellular] ⇌ L-isoleucine [cytosol]. General amino acid permease AGP1, no gene assigned.
- L-leucine [extracellular] + H(+) [extracellular] ⇌ L-leucine [cytosol]. General amino acid permease AGP1, no gene assigned.
- L-methionine [extracellular] + H(+) [extracellular] ⇌ L-methionine [cytosol]. General amino acid permease AGP1, no gene assigned.
- L-phenylalanine [extracellular] + H(+) [extracellular] ⇌ L-phenylalanine [cytosol]. General amino acid permease AGP1, no gene assigned.
- L-aspartate [extracellular] + H(+) [extracellular] ⇌ L-aspartate [cytosol]. General amino acid permease AGP3, no gene assigned.
- L-arginine [extracellular] + H(+) [extracellular] ⇌ L-arginine [cytosol]. Basic amino-acid permease, no gene assigned.
- L-cysteine [extracellular] + H(+) [extracellular] ⇌ L-cysteine [cytosol]. Leu/Val/Ile amino-acid permease, no gene assigned.
- L-tryptophan [extracellular] + H(+) [extracellular] ⇌ L-tryptophan [cytosol]. Leu/Val/Ile amino-acid permease, no gene assigned.
- L-ornithine [extracellular] + H(+) [extracellular] ⇌ L-ornithine [cytosol]. Arginine permease, no gene assigned.
- glycine [extracellular] + H(+) [extracellular] ⇌ glycine [cytosol]. Dicarboxylic amino acid permease, no gene assigned.
- cytosine [extracellular] + H(+) [extracellular] → cytosine [cytosol]. Purine-cytosine permease FCY2, no gene assigned.
- adenine [extracellular] + H(+) [extracellular] → adenine [cytosol]. Purine-cytosine permease FCY2, no gene assigned.
- guanine [extracellular] + H(+) [extracellular] ⇌ guanine [cytosol]. Purine-cytosine permease FCY2, no gene assigned.
- (R)-pantothenate [extracellular] + H(+) [extracellular] ⇌ (R)-pantothenate [cytosol]. Pantothenate transporter FEN2, no gene assigned.
- glycerol [extracellular] ⇌ glycerol [cytosol]. Glycerol uptake/efflux facilitator protein, no gene assigned.
- uridine [extracellular] + H(+) [extracellular] → uridine [cytosol]. Uridine permease, no gene assigned.
- uracil [extracellular] + H(+) [extracellular] → uracil [cytosol]. Uracil permease, no gene assigned.
- alpha-D-glucose [extracellular] → alpha-D-glucose [cytosol]. Galactose transporter, no gene assigned.
- D-galactose [extracellular] → D-galactose [cytosol]. Galactose transporter, no gene assigned.
- L-proline [extracellular] + H(+) [extracellular] ⇌ L-proline [cytosol]. General amino-acid permease GAP1, no gene assigned.
- L-lysine [extracellular] + H(+) [extracellular] ⇌ L-lysine [cytosol]. General amino-acid permease GAP1, no gene assigned.
- choline [extracellular] + H(+) [extracellular] → choline [cytosol]. Choline transport protein, no gene assigned.
- D-fructose [extracellular] → D-fructose [cytosol]. Low-affinity glucose transporter HXT1, no gene assigned.
- alpha-D-mannose [extracellular] → alpha-D-mannose [cytosol]. Low-affinity glucose transporter HXT1, no gene assigned.
- myo-inositol [extracellular] + H(+) [extracellular] → myo-inositol [cytosol]. Myo-inositol transporter 1, no gene assigned.
- (R)-lactate [extracellular] + H(+) [extracellular] ⇌ (R)-lactate [cytosol]. Carboxylic acid transporter protein homolog, no gene assigned.
- pyruvate [extracellular] + H(+) [extracellular] ⇌ pyruvate [cytosol]. Carboxylic acid transporter protein homolog, no gene assigned.
- maltose [extracellular] + H(+) [extracellular] → maltose [cytosol]. General alpha-glucoside permease, no gene assigned.
- malate [extracellular] + H(+) [extracellular] ⇌ malate [cytosol]. Maltose permease MAL31, no gene assigned.
- malate [extracellular] + 2-oxoglutarate [cytosol] ⇌ malate [cytosol] + 2-oxoglutarate [extracellular]. a-ketoglutarate/malate translocator, extracellular, no gene assigned.
- 2-oxoglutarate [extracellular] + H(+) [extracellular] ⇌ 2-oxoglutarate [cytosol]. Transport of a-ketoglutarate, extracellular, no gene assigned.
- NH3 [extracellular] ⇌ NH3 [cytosol]. Ammonium transporter MEP1, no gene assigned.
- phosphate [extracellular] + H(+) [extracellular] ⇌ phosphate [cytosol]. Inorganic phosphate transporter, no gene assigned.
- ATP [cytosol] + H2O [cytosol] → ADP [cytosol] + phosphate [cytosol] + H(+) [extracellular]. Plasma membrane ATPase 1 (EC 3.6.3.6), no gene assigned.
- gamma-aminobutyrate [extracellular] + H(+) [extracellular] → gamma-aminobutyrate [cytosol]. Proline-specific permease, no gene assigned.
- S-adenosyl-L-methionine [extracellular] + H(+) [extracellular] → S-adenosyl-L-methionine [cytosol]. S-adenosylmethionine permease SAM3, no gene assigned.
- sulfate [extracellular] → sulfate [cytosol]. Sulfate permease 1, no gene assigned.
- melibiose [extracellular] + H(+) [extracellular] → melibiose [cytosol]. Transport of melibiose, extracellular, no gene assigned.
- D-ribose [extracellular] + H(+) [extracellular] → D-ribose [cytosol]. Transport of ribose, extracellular, no gene assigned.
- alpha,alpha-trehalose [extracellular] + H(+) [extracellular] → alpha,alpha-trehalose [cytosol]. Transport of trehalose, extracellular, no gene assigned.
- D-xylose [extracellular] ⇌ D-xylose [cytosol]. Transport of D-xylose, extracellular, no gene assigned.
- putrescine [extracellular] + H(+) [extracellular] → putrescine [cytosol]. Transport of putrescine, extracellular, no gene assigned.
- spermidine [extracellular] + H(+) [extracellular] → spermidine [cytosol]. Transport of spermidine, extracellular, no gene assigned.
- adenosine [extracellular] + H(+) [extracellular] → adenosine [cytosol]. Transport of adenosine, extracellular, no gene assigned.
- guanosine [extracellular] + H(+) [extracellular] → guanosine [cytosol]. Transport of guanosine, extracellular, no gene assigned.
- cytidine [extracellular] + H(+) [extracellular] → cytidine [cytosol]. Transport of cytidine, extracellular, no gene assigned.
- inosine [extracellular] + H(+) [extracellular] → inosine [cytosol]. Transport of inosine, extracellular, no gene assigned.
- xanthosine [extracellular] + H(+) [extracellular] → xanthosine [cytosol]. Transport of xanthosine, extracellular, no gene assigned.
- thymidine [extracellular] + H(+) [extracellular] → thymidine [cytosol]. Transport of thymidine, extracellular, no gene assigned.
- deoxyinosine [extracellular] + H(+) [extracellular] → deoxyinosine [cytosol]. Transport of deoxyinosine, extracellular, no gene assigned.
- deoxyguanosine [extracellular] + H(+) [extracellular] → deoxyguanosine [cytosol]. Transport of deoxyguanosine, extracellular, no gene assigned.
- deoxyadenosine [extracellular] + H(+) [extracellular] → deoxyadenosine [cytosol]. Transport of deoxyadenosine, extracellular, no gene assigned.
- deoxycytidine [extracellular] + H(+) [extracellular] → deoxycytidine [cytosol]. Transport of deoxycytidine, extracellular, no gene assigned.
- deoxyuridine [extracellular] + H(+) [extracellular] → deoxyuridine [cytosol]. Transport of deoxyuridine, extracellular, no gene assigned.
- hypoxanthine [extracellular] + H(+) [extracellular] ⇌ hypoxanthine [cytosol]. Transport of hypoxanthine, extracellular, no gene assigned.
- xanthine [extracellular] ⇌ xanthine [cytosol]. Transport of xanthine, extracellular, no gene assigned.
- formate [extracellular] ⇌ formate [cytosol]. Transport of formate, extracellular, no gene assigned.
- ethanol [extracellular] ⇌ ethanol [cytosol]. Transport of ethanol, extracellular, no gene assigned.
- succinate [extracellular] + H(+) [extracellular] ⇌ succinate [cytosol]. Transport of succinate, extracellular, no gene assigned.
- citrate [extracellular] + H(+) [extracellular] ⇌ citrate [cytosol]. Transport of citrate, extracellular, no gene assigned.
- fumarate [extracellular] + H(+) [extracellular] ⇌ fumarate [cytosol]. Transport of dicarboxylates, extracellular, no gene assigned.
- myristic acid [extracellular] → myristic acid [cytosol]. Transport of fatty acids, extracellular, no gene assigned.
- tetradecanoyl-9-ene acid [extracellular] → tetradecanoyl-9-ene acid [cytosol]. Transport of fatty acids, extracellular, no gene assigned.
- palmitic acid [extracellular] → palmitic acid [cytosol]. Transport of fatty acids, extracellular, no gene assigned.
- hexadecanoyl-9-ene acid [extracellular] → hexadecanoyl-9-ene acid [cytosol]. Transport of fatty acids, extracellular, no gene assigned.
- stearic acid [extracellular] → stearic acid [cytosol]. Transport of fatty acids, extracellular, no gene assigned.
- octadecanoyl-9-ene acid [extracellular] → oleic acid [cytosol]. Transport of fatty acids, extracellular, no gene assigned.
- ATP + H2O → ADP + phosphate in the cytosol. ATP drain flux for constant maintanence requirements, no gene assigned.
- acetaldehyde [extracellular] ⇌ acetaldehyde [cytosol]. Transport of acetaldehyde, extracellular, no gene assigned.
- adenosine 3',5'-bisphosphate [extracellular] ⇌ adenosine 3',5'-bisphosphate [cytosol]. Transport of adenosine 3',5'-bisphosphate, extracellular, no gene assigned.
- dTTP [extracellular] ⇌ dTTP [cytosol]. Transport of dTTP, extracellular, no gene assigned.
- thymine [extracellular] ⇌ thymine [cytosol] + H(+) [extracellular]. Transport of thymine, extracellular, no gene assigned.
- D-glucosamine 6-phosphate [extracellular] ⇌ D-glucosamine 6-phosphate [cytosol]. Transport of D-glucosamine 6-phosphate, extracellular, no gene assigned.
- 8-amino-7-oxononanoate [extracellular] + H(+) [extracellular] ⇌ 8-amino-7-oxononanoate [cytosol]. Transport of 8-amino-7-oxononanoate, extracellular, no gene assigned.
- 7,8-diaminononanoate [extracellular] + H(+) [extracellular] ⇌ 7,8-diaminononanoate [cytosol]. Transport of 7,8-diaminononanoate, extracellular, no gene assigned.
- O2 [extracellular] ⇌ O2 [cytosol]. Transport of oxygen, extracellular, no gene assigned.
- CO2 [extracellular] ⇌ CO2 [cytosol]. Transport of carbon dioxide, extracellular, no gene assigned.
- lauric acid [extracellular] → lauric acid [cytosol]. Fatty acid permease, no gene assigned.
- biotin [extracellular] + H(+) [extracellular] ⇌ biotin [cytosol]. H(+)/biotin symporter, no gene assigned.
- H2O [extracellular] ⇌ H2O [cytosol]. Transport of H2O, extracellular, no gene assigned.
- thiamin [extracellular] + H(+) [extracellular] → thiamin [cytosol]. Thiamine transporter, no gene assigned.
- riboflavin [extracellular] + H(+) [extracellular] → riboflavin [cytosol]. Transport of riboflavin, extracellular, no gene assigned.